Transport, Inner Membrane in an organism or community that the file does not name (part 1 of 2)
Subsystem of SRR9206367.asm1 (Gibbons-Lab/2021_microbiome_course_data), a genome-scale metabolic model of an organism or community that the file does not name. It holds 159 reactions and 48 genes.
The model file names no subsystems; reactions are grouped by the subsystem or pathway that their identifiers have in BiGG, VMH, KEGG or MetaCyc, so a group may be only a fragment of its pathway.

1. 1,2 diacylglycerol transport via flipping (periplasm to cytoplasm, n-C14:0) (12DGR140tipp)
   1,2-Diacyl-sn-glycerol (ditetradecanoyl, n-C14:0) [periplasm] => 1,2-Diacyl-sn-glycerol (ditetradecanoyl, n-C14:0) [cytosol]
   MetaNetX MNXR94676

2. 1,2 diacylglycerol transport via flipping (periplasm to cytoplasm, n-C16:0) (12DGR160tipp)
   1,2-Diacyl-sn-glycerol (dihexadecanoyl, n-C16:0) [periplasm] => 1,2-Diacyl-sn-glycerol (dihexadecanoyl, n-C16:0) [cytosol]
   MetaNetX MNXR94678

3. 1,2 diacylglycerol transport via flipping (periplasm to cytoplasm, n-C18:0) (12DGR180tipp)
   1,2-Diacyl-sn-glycerol (dioctadecanoyl, n-C18:0) [periplasm] => 1,2-Diacyl-sn-glycerol (dioctadecanoyl, n-C18:0) [cytosol]
   MetaNetX MNXR94680

4. 1,2 diacylglycerol transport via flipping (periplasm to cytoplasm, n-C18:1) (12DGR181tipp)
   1,2-Diacyl-sn-glycerol (dioctadec-11-enoyl, n-C18:1) [periplasm] => 1,2-Diacyl-sn-glycerol (dioctadec-11-enoyl, n-C18:1) [cytosol]
   MetaNetX MNXR94681

5. 1,4-alpha-D-glucan transport via ABC system (periplasm) (14GLUCANabcpp)
   1,4-alpha-D-glucan [periplasm] + ATP [cytosol] + H2O [cytosol] => 1,4-alpha-D-glucan [cytosol] + ADP [cytosol] + H+ [cytosol] + Phosphate [cytosol]
   MetaNetX MNXR94693

6. 2-Acyl-sn-glycero-3-phosphatidate (n-C14:1) transporter via facilitated diffusion (periplasm) (2AGPA141tipp)
   2-tetradec-7-enoyl-sn-glycerol 3-phosphate [periplasm] => 2-tetradec-7-enoyl-sn-glycerol 3-phosphate [cytosol]
   MetaNetX MNXR94745

7. 2-Acyl-sn-glycero-3-phosphoethanolamine (n-C12:0) transporter via facilitated diffusion (periplasm) (2AGPE120tipp)
   2-Acyl-sn-glycero-3-phosphoethanolamine (n-C12:0) [periplasm] => 2-Acyl-sn-glycero-3-phosphoethanolamine (n-C12:0) [cytosol]
   MetaNetX MNXR94750

8. 2-Acyl-sn-glycero-3-phosphoethanolamine (n-C14:0) transporter via facilitated diffusion (periplasm) (2AGPE140tipp)
   2-Acyl-sn-glycero-3-phosphoethanolamine (n-C14:0) [periplasm] => 2-Acyl-sn-glycero-3-phosphoethanolamine (n-C14:0) [cytosol]
   MetaNetX MNXR94751

9. 2-Acyl-sn-glycero-3-phosphoethanolamine (n-C14:1) transporter via facilitated diffusion (periplasm) (2AGPE141tipp)
   2-Acyl-sn-glycero-3-phosphoethanolamine (n-C14:1) [periplasm] => 2-Acyl-sn-glycero-3-phosphoethanolamine (n-C14:1) [cytosol]
   MetaNetX MNXR94752

10. 2-Acyl-sn-glycero-3-phosphoethanolamine (n-C16:0) transporter via facilitated diffusion (periplasm) (2AGPE160tipp)
   2-Acyl-sn-glycero-3-phosphoethanolamine (n-C16:0) [periplasm] => 2-Acyl-sn-glycero-3-phosphoethanolamine (n-C16:0) [cytosol]
   Genes: k141_35_157
   MetaNetX MNXR94753

11. 2-Acyl-sn-glycero-3-phosphoethanolamine (n-C16:1) transporter via facilitated diffusion (periplasm) (2AGPE161tipp)
   2-Acyl-sn-glycero-3-phosphoethanolamine (n-C16:1) [periplasm] => 2-Acyl-sn-glycero-3-phosphoethanolamine (n-C16:1) [cytosol]
   Genes: k141_35_157
   MetaNetX MNXR94754

12. 2-Acyl-sn-glycero-3-phosphoethanolamine (n-C18:0) transporter via facilitated diffusion (periplasm) (2AGPE180tipp)
   2-Acyl-sn-glycero-3-phosphoethanolamine (n-C18:0) [periplasm] => 2-Acyl-sn-glycero-3-phosphoethanolamine (n-C18:0) [cytosol]
   Genes: k141_35_157
   MetaNetX MNXR94755

13. 2-Acyl-sn-glycero-3-phosphoethanolamine (n-C18:1) transporter via facilitated diffusion (periplasm) (2AGPE181tipp)
   2-Acyl-sn-glycero-3-phosphoethanolamine (n-C18:1) [periplasm] => 2-Acyl-sn-glycero-3-phosphoethanolamine (n-C18:1) [cytosol]
   Genes: k141_35_157
   MetaNetX MNXR94756

14. 2-Acyl-sn-glycero-3-phosphoglycerol (n-C12:0) transporter via facilitated diffusion (periplasm) (2AGPG120tipp)
   2-Acyl-sn-glycero-3-phosphoglycerol (n-C12:0) [periplasm] => 2-Acyl-sn-glycero-3-phosphoglycerol (n-C12:0) [cytosol]
   MetaNetX MNXR94764

15. 2-Acyl-sn-glycero-3-phosphoglycerol (n-C14:1) transporter via facilitated diffusion (periplasm) (2AGPG141tipp)
   2-Acyl-sn-glycero-3-phosphoglycerol (n-C14:1) [periplasm] => 2-Acyl-sn-glycero-3-phosphoglycerol (n-C14:1) [cytosol]
   MetaNetX MNXR94766

16. 2-Acyl-sn-glycero-3-phosphoglycerol (n-C16:0) transporter via facilitated diffusion (periplasm) (2AGPG160tipp)
   2-Acyl-sn-glycero-3-phosphoglycerol (n-C16:0) [periplasm] => 2-Acyl-sn-glycero-3-phosphoglycerol (n-C16:0) [cytosol]
   Genes: k141_35_157
   MetaNetX MNXR94767

17. 2-Acyl-sn-glycero-3-phosphoglycerol (n-C16:1) transporter via facilitated diffusion (periplasm) (2AGPG161tipp)
   2-Acyl-sn-glycero-3-phosphoglycerol (n-C16:1) [periplasm] => 2-Acyl-sn-glycero-3-phosphoglycerol (n-C16:1) [cytosol]
   Genes: k141_35_157
   MetaNetX MNXR94768

18. 2-Acyl-sn-glycero-3-phosphoglycerol (n-C18:0) transporter via facilitated diffusion (periplasm) (2AGPG180tipp)
   2-Acyl-sn-glycero-3-phosphoglycerol (n-C18:0) [periplasm] => 2-Acyl-sn-glycero-3-phosphoglycerol (n-C18:0) [cytosol]
   Genes: k141_35_157
   MetaNetX MNXR94769

19. 2-Acyl-sn-glycero-3-phosphoglycerol (n-C18:1) transporter via facilitated diffusion (periplasm) (2AGPG181tipp)
   2-Acyl-sn-glycero-3-phosphoglycerol (n-C18:1) [periplasm] => 2-Acyl-sn-glycero-3-phosphoglycerol (n-C18:1) [cytosol]
   Genes: k141_35_157
   MetaNetX MNXR94770

20. D Glycerate 2 phosphate phosphate antiporter periplasm (2PGt6pp)
   D-Glycerate 2-phosphate [periplasm] + Phosphate [cytosol] => D-Glycerate 2-phosphate [cytosol] + Phosphate [periplasm]
   Genes: k141_25_11
   MetaNetX MNXR94825

21. 3 Phospho D glycerate phosphate antiporter periplasm (3PGt6pp)
   3-Phospho-D-glycerate [periplasm] + Phosphate [cytosol] => 3-Phospho-D-glycerate [cytosol] + Phosphate [periplasm]
   Genes: k141_25_11
   MetaNetX MNXR94972

22. Adenosine transport in via proton symport (periplasm) (ADNt2pp)
   Adenosine [periplasm] + H+ [periplasm] => Adenosine [cytosol] + H+ [cytosol]
   Genes: k141_61_31
   Rhea 29987, 29988; MetaNetX MNXR95461

23. D-alanyl-D-alanine (DalaDala) transport via ABC system (periplasm) (ALAALAabcpp)
   D-Alanyl-D-alanine [periplasm] + ATP [cytosol] + H2O [cytosol] => ADP [cytosol] + D-Alanyl-D-alanine [cytosol] + H+ [cytosol] + Phosphate [cytosol]
   Genes: k141_43_413
   MetaNetX MNXR95677

24. L-alanine transport via ABC system (periplasm) (ALAabcpp)
   L-Alanine [periplasm] + ATP [cytosol] + H2O [cytosol] => ADP [cytosol] + L-Alanine [cytosol] + H+ [cytosol] + Phosphate [cytosol]
   Genes: k141_10_19 or (k141_10_19 and k141_23_179)
   MetaNetX MNXR95703

25. L-alanine transport in via sodium symport (periplasm) (ALAt4pp)
   L-Alanine [periplasm] + Sodium [periplasm] => L-Alanine [cytosol] + Sodium [cytosol]
   Genes: k141_43_153
   Rhea 29283, 29284; MetaNetX MNXR95692

26. Ampicilin transport  periplasm (APCtpp)
   Ampicillin [periplasm] => Ampicillin [cytosol]

27. L-aspartate transport via ABC system (periplasm) (ASPabcpp), EC 3.6.3.21
   L-Aspartate [periplasm] + ATP [cytosol] + H2O [cytosol] => ADP [cytosol] + L-Aspartate [cytosol] + H+ [cytosol] + Phosphate [cytosol]
   Genes: k141_42_34 or k141_54_25
   Rhea 29039, 29040; MetaNetX MNXR96103

28. L-aspartate uptake via facillitated diffusion (ASPtpp)
   L-Aspartate [periplasm] <=> L-Aspartate [cytosol]
   Genes: k141_53_6

29. Calcium transport via ABC system (periplasm) (CA2abcpp), EC 3.6.3.8
   ATP [cytosol] + Calcium [periplasm] + H2O [cytosol] => ADP [cytosol] + Calcium [cytosol] + H+ [cytosol] + Phosphate [cytosol]
   Genes: k141_1_9
   Rhea 18105, 18106; MetaNetX MNXR96434

30. Cadmium (Cd+2) transport out via proton antiport (periplasm) (CD2t4pp)
   Cadmium [cytosol] + H+ [periplasm] + Potassium [periplasm] => Cadmium [periplasm] + H+ [cytosol] + Potassium [cytosol]
   Genes: k141_27_240 or k141_31_71 or (k141_27_240 and k141_35_445) or (k141_31_71 and k141_35_445)
   MetaNetX MNXR96498

31. L-Cysteinylglycine (Cys-Gly) transport via ABC system (periplasm) (CGLYabcpp)
   ATP [cytosol] + Cys Gly [periplasm] + H2O [cytosol] => ADP [cytosol] + Cys Gly [cytosol] + H+ [cytosol] + Phosphate [cytosol]
   Genes: k141_43_413
   MetaNetX MNXR96656

32. Choline transport via ABC system (periplasm) (CHLabcpp)
   ATP [cytosol] + Choline [periplasm] + H2O [cytosol] => ADP [cytosol] + Choline [cytosol] + H+ [cytosol] + Phosphate [cytosol]
   Genes: k141_35_76 or k141_42_34
   Rhea 38715, 38716; MetaNetX MNXR96691

33. Chloramphenicol transport via diffusion  periplasm to cytosol (CMt2ppi)
   Chloramphenicol [periplasm] => Chloramphenicol [cytosol]

34. CO2 transporter via diffusion (periplasm) (CO2tpp)
   CO2 [periplasm] <=> CO2 [cytosol]
   Genes: none (spontaneous)
   MetaNetX MNXR96810

35. Cobalt transport out via proton antiporter (periplasm) (COBALTt4pp)
   Co2+ [cytosol] + H+ [periplasm] + Potassium [periplasm] => Co2+ [periplasm] + H+ [cytosol] + Potassium [cytosol]
   Genes: k141_27_240 or k141_31_71 or (k141_27_240 and k141_35_445) or (k141_31_71 and k141_35_445)
   MetaNetX MNXR96822

36. Copper transport via ABC system (periplasm) (CUabcpp), EC 3.6.3.4
   ATP [cytosol] + Copper [periplasm] + H2O [cytosol] => ADP [cytosol] + Copper [cytosol] + H+ [cytosol] + Phosphate [cytosol]
   Genes: k141_31_93 or (k141_23_142 and k141_23_202)
   Rhea 10376, 10377; MetaNetX MNXR96952

37. Cytidine transport in via proton symport (periplasm) (CYTDt2pp)
   Cytidine [periplasm] + H+ [periplasm] => Cytidine [cytosol] + H+ [cytosol]
   Genes: k141_61_31
   Rhea 29983, 29984; MetaNetX MNXR97044

38. Deoxyadenosine transport in via proton symport (periplasm) (DADNt2pp)
   Deoxyadenosine [periplasm] + H+ [periplasm] => Deoxyadenosine [cytosol] + H+ [cytosol]
   Genes: k141_61_31
   Rhea 29979, 29980; MetaNetX MNXR97080

39. D-alanine transport via ABC peptide transporter (DALAabcpp)
   D-Alanine [periplasm] + ATP [cytosol] + H2O [cytosol] => ADP [cytosol] + D-Alanine [cytosol] + H+ [cytosol] + Phosphate [cytosol]
   Genes: k141_10_19 and k141_25_19

40. Deoxycytidine transport in via proton symport (periplasm) (DCYTt2pp)
   Deoxycytidine [periplasm] + H+ [periplasm] => Deoxycytidine [cytosol] + H+ [cytosol]
   Genes: k141_61_31
   Rhea 29975, 29976; MetaNetX MNXR97209

41. Deoxyguanosine transport in via proton symport (periplasm) (DGSNt2pp)
   Deoxyguanosine [periplasm] + H+ [periplasm] => Deoxyguanosine [cytosol] + H+ [cytosol]
   Genes: k141_61_31
   MetaNetX MNXR97325

42. Deoxyinosine transport in via proton symport (periplasm) (DINSt2pp)
   Deoxyinosine [periplasm] + H+ [periplasm] => Deoxyinosine [cytosol] + H+ [cytosol]
   Genes: k141_61_31
   Rhea 29971, 29972; MetaNetX MNXR97465

43. Deoxyuridine transport in via proton symport (periplasm) (DURIt2pp)
   Deoxyuridine [periplasm] + H+ [periplasm] => Deoxyuridine [cytosol] + H+ [cytosol]
   Genes: k141_61_31
   Rhea 29967, 29968; MetaNetX MNXR97820

44. Fructose-6-phosphate transport via phosphate antiport (periplasm) (F6Pt6_2pp)
   D-Fructose 6-phosphate [periplasm] + 2 Phosphate [cytosol] => D-Fructose 6-phosphate [cytosol] + 2 Phosphate [periplasm]
   Genes: k141_25_11
   MetaNetX MNXR99079

45. Fatty-acid--CoA ligase (pentanoate / valerate transport via vectoral Co-A coupling) (FACOAL50t2pp)
   ATP [cytosol] + CoA [cytosol] + H+ [periplasm] + Pentanoate [periplasm] => AMP [cytosol] + H+ [cytosol] + Diphosphate [cytosol] + Pentanoyl-CoA [cytosol]
   Genes: k141_1_50 or k141_23_73
   MetaNetX MNXR99203

46. Formaldehyde transport via diffusion (periplasm) (FALDtpp)
   Formaldehyde [periplasm] <=> Formaldehyde [cytosol]
   Genes: none (spontaneous)
   MetaNetX MNXR99238

47. Iron (III) transport via ABC system (GTP) (periplasm) (FE3Gabcpp)
   Iron (Fe3+) [periplasm] + GTP [cytosol] + H2O [cytosol] => Iron (Fe3+) [cytosol] + GDP [cytosol] + H+ [cytosol] + Phosphate [cytosol]
   Genes: k141_42_44
   MetaNetX MNXR99513

48. Enterochelin transport2 via ABC system periplasm (FEENTER2tpp)
   ATP [cytosol] + Enterochelin [cytosol] + H2O [cytosol] => ADP [cytosol] + Enterochelin [periplasm] + H+ [cytosol] + Phosphate [cytosol]
   Genes: k141_25_94
   MetaNetX MNXR99542

49. Fumarate transport via diffusion in (periplasm) (FUMt1pp)
   Fumarate [periplasm] <=> Fumarate [cytosol]
   Genes: k141_53_6

50. Glucose-6-phosphate transport via phosphate antiport (periplasm) (G6Pt6_2pp)
   D-Glucose 6-phosphate [periplasm] + 2 Phosphate [cytosol] => D-Glucose 6-phosphate [cytosol] + 2 Phosphate [periplasm]
   Genes: k141_25_11
   MetaNetX MNXR99913

51. D-galactose transport in via proton symport (periplasm) (GALt2pp)
   D-Galactose [periplasm] + H+ [periplasm] => D-Galactose [cytosol] + H+ [cytosol]
   Genes: k141_43_125
   Rhea 29019, 29020; MetaNetX MNXR100026

52. D-Glucosamine 6-phosphate transport via phosphate antiport (periplasm) (GAM6Pt6_2pp)
   D-Glucosamine 6-phosphate [periplasm] + 2 Phosphate [cytosol] => D-Glucosamine 6-phosphate [cytosol] + 2 Phosphate [periplasm]
   Genes: k141_25_11
   MetaNetX MNXR100032

53. D-glucuronate transport via proton symport, reversible (periplasm) (GLCURt2rpp)
   D-Glucuronate [periplasm] + H+ [periplasm] => D-Glucuronate [cytosol] + H+ [cytosol]
   Genes: k141_35_175
   Rhea 28955, 28956; MetaNetX MNXR100234

54. D-glucose transport in via proton symport (periplasm) (GLCt2pp)
   D-Glucose [periplasm] + H+ [periplasm] => D-Glucose [cytosol] + H+ [cytosol]
   Genes: k141_43_125
   MetaNetX MNXR100238

55. L-glutamine transport via ABC system (periplasm) (GLNabcpp), EC 3.6.3.21
   ATP [cytosol] + L-Glutamine [periplasm] + H2O [cytosol] => ADP [cytosol] + L-Glutamine [cytosol] + H+ [cytosol] + Phosphate [cytosol]
   Genes: k141_42_34 or k141_54_25
   Rhea 29895, 29896; MetaNetX MNXR100258

56. L-glutamate transport via ABC system (periplasm) (GLUabcpp), EC 3.6.3.21
   ATP [cytosol] + L-Glutamate [periplasm] + H2O [cytosol] => ADP [cytosol] + L-Glutamate [cytosol] + H+ [cytosol] + Phosphate [cytosol]
   Genes: k141_42_34 or k141_54_25
   Rhea 29035, 29036; MetaNetX MNXR100299

57. Glycerol-3-phosphate : phosphate antiporter (periplasm) (GLYC3Pt6pp)
   Glycerol 3-phosphate [periplasm] + Phosphate [cytosol] => Glycerol 3-phosphate [cytosol] + Phosphate [periplasm]
   Genes: k141_25_11
   Rhea 29015, 29016; MetaNetX MNXR100321

58. Glycerol transport via channel (periplasm) (GLYCtpp)
   Glycerol [cytosol] <=> Glycerol [periplasm]
   Genes: none (spontaneous)
   Rhea 29675, 29676; MetaNetX MNXR100343

59. Guanosine transport in via proton symport (periplasm) (GSNt2pp)
   Guanosine [periplasm] + H+ [periplasm] => Guanosine [cytosol] + H+ [cytosol]
   Genes: k141_61_31
   MetaNetX MNXR100434

60. Glutathione export via ABC system (cytoplasm to periplasm) (GTHRDabc2pp)
   ATP [cytosol] + Reduced glutathione [cytosol] + H2O [cytosol] => ADP [cytosol] + Reduced glutathione [periplasm] + H+ [cytosol] + Phosphate [cytosol]
   Genes: k141_25_94
   Rhea 29787, 29788; MetaNetX MNXR100447

61. H2O transport via diffusion (periplasm) (H2Otpp)
   H2O [periplasm] <=> H2O [cytosol]
   Genes: none (spontaneous)
   Rhea 29667, 29668; MetaNetX MNXR98641

62. Hydrogen transport diffusion (periplasm) (H2tpp)
   Hydrogen [periplasm] <=> Hydrogen [cytosol]
   Genes: none (spontaneous)
   MetaNetX MNXR100495

63. Mercury  Hg2  transport via diffusion  periplasm to cytoplasm (HG2tppi)
   Mercury charged 2 [periplasm] => Mercury charged 2 [cytosol]

64. H+/K+ gastric/non-gastric P-ATPase and ABC ATPase (periplasm) (HKtpp), EC 3.6.3.10, 3.6.3.12
   ATP [cytosol] + H2O [cytosol] + Potassium [periplasm] => ADP [cytosol] + H+ [periplasm] + Potassium [cytosol] + Phosphate [cytosol]
   Genes: k141_43_117 and k141_43_118 and k141_43_119
   Rhea 16777, 16778; MetaNetX MNXR100657

65. L-isoleucine transport via ABC system (periplasm) (ILEabcpp)
   ATP [cytosol] + H2O [cytosol] + L-Isoleucine [periplasm] => ADP [cytosol] + H+ [cytosol] + L-Isoleucine [cytosol] + Phosphate [cytosol]
   Genes: k141_10_19 or k141_23_179 or k141_54_25 or (k141_10_19 and k141_23_179) or (k141_10_19 and k141_25_19)
   Rhea 29819, 29820; MetaNetX MNXR100821

66. Indole transport via proton symport, irreversible (periplasm) (INDOLEt2pp)
   H+ [periplasm] + Indole [periplasm] => H+ [cytosol] + Indole [cytosol]
   Genes: k141_23_119 or k141_42_47 or (k141_23_119 and k141_31_71) or (k141_31_71 and k141_42_47)
   Rhea 29227, 29228; MetaNetX MNXR100835

67. Inosine transport in via proton symport (periplasm) (INSt2pp)
   H+ [periplasm] + Inosine [periplasm] => H+ [cytosol] + Inosine [cytosol]
   Genes: k141_61_31
   Rhea 29963, 29964; MetaNetX MNXR100850

68. Lactose transport via proton aniport (periplasm) (LCTSt3ipp)
   H+ [periplasm] + Lactose [cytosol] => H+ [cytosol] + Lactose [periplasm]
   Genes: k141_54_17
   Rhea 28863, 28864; MetaNetX MNXR101026

69. L-leucine transport via ABC system (periplasm) (LEUabcpp)
   ATP [cytosol] + H2O [cytosol] + L-Leucine [periplasm] => ADP [cytosol] + H+ [cytosol] + L-Leucine [cytosol] + Phosphate [cytosol]
   Genes: k141_10_19 or k141_23_179 or k141_54_25 or (k141_10_19 and k141_23_179) or (k141_10_19 and k141_25_19)
   Rhea 29807, 29808; MetaNetX MNXR101054

70. L-lysine transport via ABC system (periplasm) (LYSabcpp), EC 3.6.3.21
   ATP [cytosol] + H2O [cytosol] + L-Lysine [periplasm] => ADP [cytosol] + H+ [cytosol] + L-Lysine [cytosol] + Phosphate [cytosol]
   Genes: k141_54_25
   Rhea 29887, 29888; MetaNetX MNXR101265

71. L-Lyxose transport via proton symport (periplasm) (LYXt2pp)
   H+ [periplasm] + L-Lyxose [periplasm] => H+ [cytosol] + L-Lyxose [cytosol]
   Genes: k141_35_212
   MetaNetX MNXR101271

72. Mannose-6-phosphate transport via phosphate antiport (periplasm) (MAN6Pt6_2pp)
   D-Mannose 6-phosphate [periplasm] + 2 Phosphate [cytosol] => D-Mannose 6-phosphate [cytosol] + 2 Phosphate [periplasm]
   Genes: k141_25_11
   MetaNetX MNXR101384

73. Methanol reversible transport via diffusion (periplasm) (MEOHtrpp)
   Methanol [periplasm] <=> Methanol [cytosol]
   Genes: none (spontaneous)
   Rhea 34871, 34872; MetaNetX MNXR101464

74. L-methionine transport via ABC system (periplasm) (METabcpp)
   ATP [cytosol] + H2O [cytosol] + L-Methionine [periplasm] => ADP [cytosol] + H+ [cytosol] + L-Methionine [cytosol] + Phosphate [cytosol]
   Genes: k141_27_202 or k141_35_8 or k141_54_25
   Rhea 29779, 29780; MetaNetX MNXR101489

75. Magnesium transport in via proton symport (periplasm) (MGt2pp)
   H+ [periplasm] + Magnesium [periplasm] => H+ [cytosol] + Magnesium [cytosol]
   Genes: k141_35_33
   MetaNetX MNXR101553

76. Manganese (Mn+2) transport in via proton symport (periplasm) (MNt2pp)
   H+ [periplasm] + Manganese [periplasm] => H+ [cytosol] + Manganese [cytosol]
   Genes: k141_23_202 or k141_44_2
   Rhea 29007, 29008; MetaNetX MNXR101681

77. Passive diffusion (M_XYLtpp)
   M-Xylene [periplasm] <=> M-Xylene [cytosol]
   MetaNetX MNXR101794

78. Ammonia transport out via proton antiport (NH4t3pp)
   H+ [periplasm] + Ammonium [cytosol] => H+ [cytosol] + Ammonium [periplasm]
   Genes: k141_32_14

79. Nickel transport out via antiport (periplasm) (NI2t4pp)
   H+ [periplasm] + Potassium [periplasm] + Nickel [cytosol] => H+ [cytosol] + Potassium [cytosol] + Nickel [periplasm]
   Genes: k141_27_240 or k141_31_71 or (k141_27_240 and k141_35_445) or (k141_31_71 and k141_35_445)
   MetaNetX MNXR101957

80. Phosphatidate transport via ABC system (n-C12:0, periplasm) (PA120abcpp)
   ATP [cytosol] + H2O [cytosol] + 1,2-didodecanoyl-sn-glycerol 3-phosphate [cytosol] => ADP [cytosol] + H+ [cytosol] + 1,2-didodecanoyl-sn-glycerol 3-phosphate [periplasm] + Phosphate [cytosol]
   Genes: k141_25_94
   MetaNetX MNXR102304

81. Phosphatidate transport via ABC system (n-C14:0, periplasm) (PA140abcpp)
   ATP [cytosol] + H2O [cytosol] + 1,2-ditetradecanoyl-sn-glycerol 3-phosphate [cytosol] => ADP [cytosol] + H+ [cytosol] + 1,2-ditetradecanoyl-sn-glycerol 3-phosphate [periplasm] + Phosphate [cytosol]
   Genes: k141_25_94
   MetaNetX MNXR102305

82. Phosphatidate transport via ABC system (n-C14:1, periplasm) (PA141abcpp)
   ATP [cytosol] + H2O [cytosol] + 1,2-ditetradec-7-enoyl-sn-glycerol 3-phosphate [cytosol] => ADP [cytosol] + H+ [cytosol] + 1,2-ditetradec-7-enoyl-sn-glycerol 3-phosphate [periplasm] + Phosphate [cytosol]
   Genes: k141_25_94
   MetaNetX MNXR102306

83. Phosphatidate transport via ABC system (n-C16:0, periplasm) (PA160abcpp)
   ATP [cytosol] + H2O [cytosol] + 1,2-dihexadecanoyl-sn-glycerol 3-phosphate [cytosol] => ADP [cytosol] + H+ [cytosol] + 1,2-dihexadecanoyl-sn-glycerol 3-phosphate [periplasm] + Phosphate [cytosol]
   Genes: k141_25_94
   MetaNetX MNXR102307